Biotin metabolism in Salmonella bongori NCTC 12419
Subsystem of AGORA2 Salmonella bongori NCTC 12419, a genome-scale metabolic model of Salmonella bongori NCTC 12419, version 2.01. It holds 7 reactions and 8 genes.

1. 8-amino-7-oxononanoate synthase, EC 2.3.1.47
   L-alanine + H+ + Pimeloyl-CoA <-> 8-Amino-7-oxononanoate + CO2 + CoA  (cytosol)
   Genes: bioF [SBG_RS03595]

2. adenosylmethionine-8-amino-7-oxononanoate transaminase, EC 2.6.1.62
   8-Amino-7-oxononanoate + S-Adenosyl-L-methionine <-> S-Adenosyl-4-methylthio-2-oxobutanoate + 7,8-Diaminononanoate  (cytosol)
   Genes: bioA [SBG_RS03585]

3. dethiobiotin synthase, EC 6.3.3.3
   ATP + CO2 + 7,8-Diaminononanoate -> ADP + Dethiobiotin + 3 H+ + phosphate  (cytosol)
   Genes: bioD [SBG_RS06815] or bioD [SBG_RS03605]

4. Biotin synthase, EC 2.8.1.6
   S-Adenosyl-L-methionine + Dethiobiotin + Sulfur -> Biotin + 5-Deoxyadenosine + H+ + L-methionine  (cytosol)
   Genes: bioB [SBG_RS03590]

5. Biotin sulfoxide reductase, EC 1.-.-.-
   d-biotin d-sulfoxide + H+ + NADH -> Biotin + H2O + NAD+  (cytosol)
   Genes: SBG_RS16830

6. Biotin sulfoxide reductase, EC 1.-.-.-
   d-biotin d-sulfoxide + H+ + NADPH -> Biotin + H2O + NADP+  (cytosol)
   Genes: SBG_RS16830

7. biotin-carboxyl-carrier-protein:carbon-dioxide ligase (ADP-forming)
   Holocarboxylase (biotin covalent bound to Lys residue of apoC) + ATP + Bicarbonate -> ADP + Carboxybiotin-carboxyl-carrier protein + H+ + phosphate  (cytosol)
   Genes: unknown gene and accC [SBG_RS15530] and birA [SBG_RS18925] and accB [SBG_RS15525]

Genes: bioA, bioF, SBG_RS16830, accC, birA, accB, bioB, bioD